AGORA2 Streptococcus pneumoniae GA17457: genome-scale metabolic model of Streptococcus pneumoniae GA17457 (version 2.01)
AGORA2 reconstructs the metabolism of human-associated microbes: drafts from KBase/ModelSEED refined with the DEMETER pipeline (Heinken et al. 2023, PMID 36658342).

The model has 1088 reactions, 935 metabolites and 612 genes. Metabolites by compartment: cytosol 791, extracellular space 144.

Subsystems (reactions, genes):
- Exchange/demand reaction: 159, 106
- Transport, extracellular: 142, 115
- Glycerophospholipid metabolism: 123, 14
- Fatty acid synthesis: 92, 3
- Nucleotide interconversion: 51, 23
- Cell wall biosynthesis: 45, 19
- Glycolysis/gluconeogenesis: 30, 26
- Folate metabolism: 24, 18
- Valine, leucine, and isoleucine metabolism: 22, 12
- Pyrimidine synthesis: 22, 16
- Ubiquinone and other terpenoid-quinone biosynthesis: 18, 1
- Methionine and cysteine metabolism: 18, 18
- Peptide metabolism: 18, 2
- Pentose phosphate pathway: 18, 17
- Starch and sucrose metabolism: 15, 6
- Arginine and proline metabolism: 14, 10
- Aminosugar metabolism: 14, 18
- Pyruvate metabolism: 11, 15
- Vitamin B12 metabolism: 11, 1
- CoA synthesis: 11, 8
- Purine synthesis: 11, 9
- Vitamin B2 metabolism: 11, 8
- Glycine, serine, alanine, and threonine metabolism: 11, 9
- Phenylalanine metabolism: 11, 12
- NAD metabolism: 11, 9
- Galactose metabolism: 10, 12
- Terpenoid backbone biosynthesis: 9, 1
- Thiamine metabolism: 9, 12
- Lysine metabolism: 8, 8
- Tryptophan metabolism: 8, 11
- Plant polysaccharide degradation: 8, 1
- Purine catabolism: 7, 6
- Alanine and aspartate metabolism: 7, 8
- Heme synthesis: 7, 2
- Pyrimidine catabolism: 7, 7
- Fructose and mannose metabolism: 7, 7
- Pentose and glucuronate interconversions: 6, 4
- Glutamate metabolism: 6, 5
- Glutathione metabolism: 5, 3
- Drug metabolism: 5, 4
- Squalene and cholesterol synthesis: 5, 5
- Vitamin B6 metabolism: 4, 5
- Nucleotide salvage pathway: 4, 4
- Reactions with no subsystem: 4, 5
- Urea cycle: 4, 2
- Tetrahydrobiopterin metabolism: 3, 2
- Cholesterol metabolism: 3, 2
- Hyaluronan metabolism: 3, 0
- Inositol phosphate metabolism: 3, 1
- Propanoate metabolism: 3, 4
- Tyrosine metabolism: 3, 4
- Butanoate metabolism: 2, 5
- Fatty acid oxidation: 2, 3
- Citric acid cycle: 2, 0
- Nucleotide sugar metabolism: 2, 2
- Lipopolysaccharide biosynthesis: 2, 2
- tRNA Charging: 2, 1
- ROS detoxification: 2, 2
- Benzoate degradation: 1, 1
- Aminobenzoate degradation: 1, 1
- Ascorbate and aldarate metabolism: 1, 1
- Beta-alanine metabolism: 1, 0
- Biotin metabolism: 1, 3
- Miscellaneous: 1, 1
- Biosynthesis of siderophore group nonribosomal peptides: 1, 1
- Glyoxylate and dicarboxylate metabolism: 1, 1
- Oxidative phosphorylation: 1, 1
- Others: 1, 2
- Sulfur metabolism: 1, 2
- Methane metabolism: 1, 0
- Unassigned: 1, 3